4 hydroxyphenylacetate catabolism in Kluyvera cryocrescens NBRC 102467
Subsystem of EMBL GEMs Kluyvera cryocrescens NBRC 102467, a genome-scale metabolic model of Kluyvera cryocrescens NBRC 102467. It holds 8 reactions and 14 genes.
The model file names no subsystems; reactions are grouped by the subsystem or pathway that their identifiers have in BiGG, VMH, KEGG or MetaCyc, so a group may be only a fragment of its pathway.

- FADH2 + O2 + 4-Hydroxyphenylacetate → FAD + H2O + 3-4-Dihydroxyphenylacetate in the cytosol. 4 hydroxyphenylacetate 3 monooxygenase FADH2 (EC 1.14.14.9), encoded by thiD or hpaB.
- O2 + 3-4-Dihydroxyphenylacetate → H+ + 2-Hydroxy-5-carboxymethylmuconate-Semialdehyde in the cytosol. 3 4 dihydroxyphenylacetate 2 3 dioxygenase (EC 1.13.11.15), encoded by fbaB or hpaD.
- H2O + NAD+ + 2-Hydroxy-5-carboxymethylmuconate-Semialdehyde → 2 H+ + NADH + 5-Carboxymethyl-2-hydroxymuconate in the cytosol. 4 carboxy 2 hydroxymuconate 6 semialdehyde dehydrogenase (EC 1.2.1.60), encoded by hpaE.
- 5-Carboxymethyl-2-hydroxymuconate → 5-Carboxy-2-oxohept-3-enedioate in the cytosol. 5 carboxymethyl 2 hydroxymuconate delta isomerase (EC 5.3.3.10), encoded by KCR01S_RS01355 or KCR01S_RS20035.
- H+ + 5-Carboxy-2-oxohept-3-enedioate → CO2 + 2-Hydroxyhepta-2-4-dienedioate in the cytosol. 5 carboxy 2 oxohept 3 enedioate decarboxylation, encoded by hpaG.
- H2O + 2-Hydroxyhepta-2-4-dienedioate → 4-Hydroxy-2-ketopimelate in the cytosol. 2hh24dd hydratase, encoded by KCR01S_RS01360 or hpaH.
- 4-Hydroxy-2-ketopimelate → Pyruvate + Succinic semialdehyde in the cytosol. 4h2kpi Lyase (EC 4.1.2.52), encoded by KCR01S_RS01365 or hpaI.
- H+ + NADH + O2 + 4-Hydroxyphenylacetate → H2O + NAD+ + 3-4-Dihydroxyphenylacetate in the cytosol. 4 hydroxyphenylacetate 3 monooxygenase nadh (EC 1.14.14.9), encoded by KCR01S_RS20005 or thiD or thiM or hpaB or (KCR01S_RS20005 and hpaB).